One subsystem of Path2Models BMID000000140941, a genome-scale metabolic model of Clostridium tetani (strain Massachusetts / E88): 17 reactions and 32 genes.
The model assigns no subsystems; reactions are grouped by the KEGG pathway of their KEGG reaction, so a group may be only a fragment of its pathway. Arrows are two-way because the pipeline did not curate directions.

1. D-fructose-1,6-bisphosphate D-glyceraldehyde-3-phosphate-lyase (glycerone-phosphate-forming), EC 4.1.2.13
   D-fructofuranose 1,6-bisphosphate(4-) <=> D-glyceraldehyde 3-phosphate + glycerone phosphate  (intracellular)
   Genes: fba or CTC_RS02540 or MetaCyc_GJAM_301_MONOMER or MetaCyc_GJAM_450_MONOMER

2. D-glyceraldehyde-3-phosphate aldose-ketose-isomerase, EC 5.3.1.1
   glycerone phosphate <=> D-glyceraldehyde 3-phosphate  (intracellular)
   Genes: tpiA or MetaCyc_GJAM_337_MONOMER

3. D-Fructose 1-phosphate D-glyceraldehyde-3-phosphate-lyase, EC 4.1.2.13
   D-glyceraldehyde + glycerone phosphate <=> D-fructofuranose 1-phosphate(2-)  (intracellular)
   Genes: fba or CTC_RS02540 or MetaCyc_GJAM_301_MONOMER or MetaCyc_GJAM_450_MONOMER

4. L-Fuculose-1-phosphate lactaldehyde-lyase, EC 4.1.2.17
   (S)-lactaldehyde + glycerone phosphate <=> L-fuculose 1-phosphate(2-)  (intracellular)
   Genes: CTC_RS04755 or MetaCyc_GJAM_864_MONOMER

5. ATP:D-fructose-6-phosphate 1-phosphotransferase, EC 2.7.1.11
   H(+) + D-fructofuranose 1,6-bisphosphate(4-) + ADP <=> ATP + beta-D-fructofuranose 6-phosphate(2-)  (intracellular)
   Genes: pfkA or CTC_RS03020 or glpX or MetaCyc_GJAM_2300_MONOMER

6. D-Fructose-1,6-bisphosphate 1-phosphohydrolase, EC 3.1.3.11
   H2O + D-fructofuranose 1,6-bisphosphate(4-) <=> beta-D-fructofuranose 6-phosphate(2-) + phosphate  (intracellular)
   Genes: CTC_RS03020 or glpX or pfkA or MetaCyc_GJAM_545_MONOMER or MetaCyc_GJAM_922_MONOMER

7. D-mannose-6-phosphate aldose-ketose-isomerase, EC 5.3.1.8
   beta-D-fructofuranose 6-phosphate(2-) <=> D-mannopyranose 6-phosphate(2-)  (intracellular)
   Genes: CTC_RS01720 or MetaCyc_GJAM_224_MONOMER or MetaCyc_GJAM_299_MONOMER

8. D-mannose 6-phosphate 1,6-phosphomutase, EC 5.4.2.8
   alpha-D-mannose 1-phosphate(2-) <=> D-mannopyranose 6-phosphate(2-)  (intracellular)
   Genes: CTC_RS02325 or MetaCyc_GJAM_704_MONOMER

9. diphosphate:D-fructose-6-phosphate 1-phosphotransferase, EC 2.7.1.90
   H(+) + D-fructofuranose 1,6-bisphosphate(4-) + phosphate <=> diphosphate(3-) + beta-D-fructofuranose 6-phosphate(2-)  (intracellular)
   Genes: CTC_RS03020 or glpX or pfkA

10. ATP:D-fructose 6-phosphotransferase, EC 2.7.1.1, 2.7.1.4
   H(+) + ADP + beta-D-fructofuranose 6-phosphate(2-) <=> beta-D-fructofuranose + ATP  (intracellular)
   Genes: MetaCyc_GJAM_193_MONOMER

11. GTP:alpha-D-mannose-1-phosphate guanylyltransferase, EC 2.7.7.13
   H(+) + GTP + alpha-D-mannose 1-phosphate(2-) <=> diphosphate(3-) + GDP-alpha-D-mannose  (intracellular)
   Genes: CTC_RS01285 or MetaCyc_GJAM_224_MONOMER

12. GDPmannose:mannan 1,4-beta-D-mannosyltransferase, EC 2.4.1.-
   GDP(2-) + 1,4-beta-D-Mannan <=> 1,4-beta-D-Mannan + GDP-alpha-D-mannose  (intracellular)
   Genes: CTC_RS01300 or CTC_RS01320 or CTC_RS04175 or CTC_RS05705 or CTC_RS06785 or CTC_RS11590 or CTC_RS11620 or CTC_RS11640

13. R00887, EC 2.4.1.-
   mannan + GDP-alpha-D-mannose <=> mannan + GDP(2-)  (intracellular)
   Genes: CTC_RS01300 or CTC_RS01320 or CTC_RS04175 or CTC_RS05705 or CTC_RS06785 or CTC_RS11590 or CTC_RS11620 or CTC_RS11640

14. GDP:D-mannose-1-phosphate guanylyltransferase, EC 2.7.7.22
   H(+) + GDP-alpha-D-mannose + phosphate <=> H(+) + GDP(2-) + alpha-D-mannose 1-phosphate(2-)  (intracellular)
   Genes: CTC_RS01285

15. GDP-mannose 4,6-hydro-lyase (GDP-4-dehydro-6-deoxy-D-mannose-forming), EC 4.2.1.47
   H2O + GDP-4-dehydro-6-deoxy-alpha-D-mannose(2-) <=> GDP-alpha-D-mannose  (intracellular)

16. R03234, EC 1.1.1.-
   H(+) + NADPH + L-sorbose 1-phosphate <=> D-glucitol 6-phosphate + NADP(+)  (intracellular)
   Genes: CTC_RS02065 or CTC_RS02110 or CTC_RS12445

17. R02438
   L-rhamnofuranose <=> L-rhamnopyranose  (intracellular)

Subsystem: Fructose and mannose metabolism